bin6.mdl (vicru93/Community-scale-metabolic-modelling-in-AD): Thiamine metabolism
Organism: an organism or community that the file does not name
6 reactions and 9 genes.
The model file names no subsystems; reactions are grouped by the subsystem or pathway that their identifiers have in BiGG, VMH, KEGG or MetaCyc, so a group may be only a fragment of its pathway.

1. 2-methyl-4-amino-5-hydroxymethylpyrimidine-diphosphate:4-methyl-5-(2-phosphoethyl)-thiazole 2-methyl-4-aminopyridine-5-methenyltransferase, EC 2.5.1.3
   4-Methyl-5--2-phosphoethyl-thiazole + 4-Amino-2-methyl-5-diphosphomethylpyrimidine → PPi + Thiamine phosphate  (cytosol)
   Genes: bin6.fa_assembly.RAST.CDS.758 and bin6.fa_assembly.RAST.CDS.758_mRNA and bin6.fa_assembly.RAST.CDS.615

2. ATP:thiamin-phosphate phosphotransferase, EC 2.7.4.16
   ATP + H+ + Thiamine phosphate → ADP + TPP  (cytosol)
   Genes: bin6.fa_assembly.RAST.CDS.421_mRNA and bin6.fa_assembly.RAST.CDS.421

3. 1-Deoxy-D-xylulose-5-phosphate pyruvate-lyase (carboxylating), EC 2.2.1.7
   Pyruvate + H+ + Glyceraldehyde3-phosphate → CO2 + 1-deoxy-D-xylulose5-phosphate  (cytosol)
   Genes: bin6.fa_assembly.RAST.CDS.2754 and bin6.fa_assembly.RAST.CDS.2754_mRNA

4. thiamine-phosphate diphosphorylase, EC 2.5.1.3
   2 H+ + 4-Amino-2-methyl-5-diphosphomethylpyrimidine + 2-(2-Carboxy-4-methylthiazol-5-yl)ethyl phosphate → CO2 + PPi + Thiamine phosphate  (cytosol)
   Genes: bin6.fa_assembly.RAST.CDS.758 and bin6.fa_assembly.RAST.CDS.758_mRNA and bin6.fa_assembly.RAST.CDS.615

5. thiC (gene name), EC 4.1.99.17
   S-Adenosyl-L-methionine + AIR → Formate + L-Methionine + H+ + CO + 4-Amino-5-phosphomethyl-2-methylpyrimidine + 5'-Deoxyadenosine  (cytosol)
   Genes: bin6.fa_assembly.RAST.CDS.614 and bin6.fa_assembly.RAST.CDS.614_mRNA

6. ATP:thiamine phosphotransferase, EC 2.7.1.89
   ATP + Thiamin → ADP + H+ + Thiamine phosphate  (cytosol)

Genes: bin6.fa_assembly.RAST.CDS.758, bin6.fa_assembly.RAST.CDS.758_mRNA, bin6.fa_assembly.RAST.CDS.615, bin6.fa_assembly.RAST.CDS.2754, bin6.fa_assembly.RAST.CDS.2754_mRNA, bin6.fa_assembly.RAST.CDS.421_mRNA, bin6.fa_assembly.RAST.CDS.421, bin6.fa_assembly.RAST.CDS.614, bin6.fa_assembly.RAST.CDS.614_mRNA